One subsystem of Path2Models BMID000000142556, a genome-scale metabolic model of Sulfolobus islandicus LAL14/1: 1 reaction and 1 gene.
The model assigns no subsystems; reactions are grouped by the KEGG pathway of their KEGG reaction, so a group may be only a fragment of its pathway. Arrows are two-way because the pipeline did not curate directions.

1. Aldehyde:NAD+ oxidoreductase, EC 1.2.1.3
   H2O + perillyl aldehyde + NAD(+) <-> 2 H(+) + NADH(2-) + perillate  (intracellular)
   Genes: aldhT
   KEGG R06366

Subsystem: Limonene and pinene degradation